Model Exported from COBRA Toolbox (emilpaulitz/PCM): Oxidative phosphate pentose cycle
Organism: Arabidopsis thaliana
6 reactions and 18 genes.

- Nicotinamide adenine dinucleotide phosphate + beta-D-glucose 6-phosphate -> Nicotinamide adenine dinucleotide phosphate - reduced + H+, proton + Glucono-delta-lactone-6-phosphate in the chloroplast. beta-D-glucose-6-phosphate:NADP+ 1-oxoreductase (EC 1.1.1.49), encoded by H0E87_003184 or H0E87_025036 or lcl_JACEGQ020000001.1_prot_KAH8522450.1_4418 or lcl_JACEGQ020000001.1_prot_KAH8522451.1_4419 or lcl_JACEGQ020000003.1_prot_KAH8512936.1_621 or lcl_JACEGQ020000014.1_prot_KAH8489653.1_1872.
- ThPP, Thiamine pyrophosphate + 2 H+, proton + Xylulose 5-phosphate <-> Glyceraldehyde 3-phosphate + alpha,beta-Dihydroxyethyl-TPP in the chloroplast. D-xylulose-5-phosphate:thiamin diphosphate glycolaldehydetransferase; (EC 2.2.1.1), encoded by H0E87_004862 or H0E87_019839 or H0E87_024213 or lcl_JACEGQ020000002.1_prot_KAH8516668.1_1779 or lcl_JACEGQ020000014.1_prot_KAH8488457.1_676.
- ThPP, Thiamine pyrophosphate + 2 H+, proton + Sedoheptulose 7-phosphate <-> D-Ribose 5-phosphate + alpha,beta-Dihydroxyethyl-TPP in the chloroplast. D-sedoheptulose-7-phosphate:thiamin diphosphate glycolaldehydetransferase (EC 2.2.1.1), encoded by H0E87_004862 or H0E87_019839 or H0E87_024213 or lcl_JACEGQ020000002.1_prot_KAH8516668.1_1779 or lcl_JACEGQ020000014.1_prot_KAH8488457.1_676.
- D-Ribose 5-phosphate <-> Ribulose 5-phosphate in the chloroplast. D-ribose-5-phosphate aldose-ketose-isomerase (EC 5.3.1.6), encoded by H0E87_009879 or H0E87_021266 or H0E87_023289.
- Ribulose 5-phosphate <-> Xylulose 5-phosphate in the chloroplast. D-Ribulose-5-phosphate 3-epimerase (EC 5.1.3.1), encoded by H0E87_025914 or lcl_JACEGQ020000015.1_prot_KAH8487119.1_929 or lcl_JACEGQ020000015.1_prot_KAH8487120.1_930.
- alpha-D-Glucose 6-phosphate <-> D-Fructose 6-phosphate in the chloroplast. alpha-D-Glucose 6-phosphate ketol-isomerase (EC 5.3.1.9), encoded by H0E87_004525.